One subsystem of bin38.mdl (vicru93/Community-scale-metabolic-modelling-in-AD), a genome-scale metabolic model of an organism or community that the file does not name: 3 reactions and 4 genes.
The model file names no subsystems; reactions are grouped by the subsystem or pathway that their identifiers have in BiGG, VMH, KEGG or MetaCyc, so a group may be only a fragment of its pathway.

- H2O + L-Tryptophan => NH3 + Pyruvate + indol in the cytosol. L-tryptophan indole-lyase (deaminating; pyruvate-forming) (EC 4.1.99.1), encoded by bin38.fa_assembly.RAST.CDS.1374_mRNA and bin38.fa_assembly.RAST.CDS.1374.
- H2O + Indole-3-acetamide => NH3 + Indoleacetate in the cytosol. Indole-3-acetamide amidohydrolase (EC 3.5.1.4), encoded by bin38.fa_assembly.RAST.CDS.1217_mRNA and bin38.fa_assembly.RAST.CDS.1217.
- 2-Amino-3-carboxymuconate semialdehyde => H2O + Quinolinate in the cytosol. rxn02989, no gene assigned.

Genes: bin38.fa_assembly.RAST.CDS.1374_mRNA, bin38.fa_assembly.RAST.CDS.1374, bin38.fa_assembly.RAST.CDS.1217_mRNA, bin38.fa_assembly.RAST.CDS.1217

Subsystem: Tryptophan metabolism